Degradation of aromatic compounds - Gloeophyllum trabeum
KEGG pathway gtr01220
Organism: Gloeophyllum trabeum (Eukaryotes > Fungi > Basidiomycetes > Agaricomycetes)
The steps and any description are KEGG's general ones. This genome's genes are matched to them by orthology.
Class: Pathway map

Reactions
Benzoate => 4-Hydroxybenzoate. Benzoate + [Reduced NADPH---hemoprotein reductase] + Oxygen <=> 4-Hydroxybenzoate + [Oxidized NADPH---hemoprotein reductase] + H2O (R01295, EC 1.14.14.92). Catalysed by benzoate 4-monooxygenase: GLOTRDRAFT_80617.
epsilon-Caprolactone => 6-Hydroxyhexanoic acid. epsilon-Caprolactone + H2O <=> 6-Hydroxyhexanoic acid (R03751, EC 3.1.1.17). Catalysed by gluconolactonase: GLOTRDRAFT_81248.
6-Hydroxyhexanoic acid => Adipate semialdehyde. 6-Hydroxyhexanoic acid + NADP+ <=> Adipate semialdehyde + NADPH + H+ (R05231, EC 1.1.1.2). Catalysed by alcohol dehydrogenase (NADP+): GLOTRDRAFT_124578, GLOTRDRAFT_135445, GLOTRDRAFT_31786, GLOTRDRAFT_48972.
1-Hydroxymethylnaphthalene => 1-Naphthaldehyde. 1-Hydroxymethylnaphthalene + NAD+ <=> 1-Naphthaldehyde + NADH + H+ (R06917, EC 1.1.1.1). Catalysed by S-(hydroxymethyl)glutathione dehydrogenase / alcohol dehydrogenase: GLOTRDRAFT_103606; alcohol dehydrogenase, propanol-preferring: GLOTRDRAFT_117647, GLOTRDRAFT_118302, GLOTRDRAFT_128650, GLOTRDRAFT_39408.
(2-Naphthyl)methanol => 2-Naphthaldehyde. (2-Naphthyl)methanol + NAD+ <=> 2-Naphthaldehyde + NADH + H+ (R06927, EC 1.1.1.1). Catalysed by S-(hydroxymethyl)glutathione dehydrogenase / alcohol dehydrogenase: GLOTRDRAFT_103606; alcohol dehydrogenase, propanol-preferring: GLOTRDRAFT_117647, GLOTRDRAFT_118302, GLOTRDRAFT_128650, GLOTRDRAFT_39408.
